# Biosynthesis of cofactors - Ruegeria sp. AD91A (part 1 of 2)
KEGG pathway rua01240
Organism: Ruegeria sp. AD91A (Prokaryotes > Bacteria > Alphaproteobacteria > Ruegeria)
The steps and any description are KEGG's general ones. This genome's genes are matched to them by orthology.
Class: Pathway map

[Cobalamin biosynthesis, cobyrinate a,c-diamide => cobalamin (module M00122, complete in this genome)]
(1) Cob(II)yrinate a,c diamide => Adenosyl cobyrinate a,c diamide. 2 ATP + 2 Cob(II)yrinate a,c diamide + [Reduced NADPH---hemoprotein reductase] <=> 2 Triphosphate + 2 Adenosyl cobyrinate a,c diamide + [Oxidized NADPH---hemoprotein reductase] (R12184, EC 2.5.1.17). Catalysed by cob(I)alamin adenosyltransferase: D1823_10410; cob(I)alamin adenosyltransferase: cobO (D1823_15280).
(2) Adenosyl cobyrinate a,c diamide => Adenosyl cobyrinate hexaamide. Adenosyl cobyrinate a,c diamide + 4 L-Glutamine + 4 ATP + 4 H2O <=> Adenosyl cobyrinate hexaamide + 4 L-Glutamate + 4 Orthophosphate + 4 ADP (R05225, EC 6.3.5.10). Catalysed by adenosylcobyric acid synthase: D1823_08425.
(3) Adenosyl cobyrinate hexaamide => Adenosyl cobinamide. ATP + Adenosyl cobyrinate hexaamide + (R)-1-Aminopropan-2-ol <=> ADP + Orthophosphate + Adenosyl cobinamide (R07302, EC 6.3.1.10). Catalysed by cobalamin biosynthesis protein CobC: D1823_10675; adenosylcobinamide-phosphate synthase: D1823_10680.
(4) Adenosyl cobinamide => Adenosyl cobinamide phosphate. Adenosyl cobinamide + ATP <=> Adenosyl cobinamide phosphate + ADP (R05221, EC 2.7.1.156). Catalysed by adenosylcobinamide kinase / adenosylcobinamide-phosphate guanylyltransferase: D1823_11935. Alternatively: Adenosyl cobinamide + GTP <=> Adenosyl cobinamide phosphate + GDP (R06558, EC 2.7.1.156). Catalysed by adenosylcobinamide kinase / adenosylcobinamide-phosphate guanylyltransferase: D1823_11935.
  Alternative to steps 3-4: Adenosyl cobyrinate hexaamide => Adenosyl cobinamide phosphate. Adenosyl cobyrinate hexaamide + D-1-Aminopropan-2-ol O-phosphate + ATP <=> Adenosyl cobinamide phosphate + ADP + Orthophosphate (R06529, EC 6.3.1.10). Catalysed by cobalamin biosynthesis protein CobC: D1823_10675; adenosylcobinamide-phosphate synthase: D1823_10680.
(5) Adenosyl cobinamide phosphate => Adenosine-GDP-cobinamide. Adenosyl cobinamide phosphate + GTP <=> Adenosine-GDP-cobinamide + Diphosphate (R05222, EC 2.7.7.62). Catalysed by adenosylcobinamide kinase / adenosylcobinamide-phosphate guanylyltransferase: D1823_11935.
(6) New starting compound: Dimethylbenzimidazole => N1-(5-Phospho-alpha-D-ribosyl)-5,6-dimethylbenzimidazole. Nicotinate D-ribonucleotide + Dimethylbenzimidazole <=> Nicotinate + N1-(5-Phospho-alpha-D-ribosyl)-5,6-dimethylbenzimidazole + H+ (R04148, EC 2.4.2.21). Catalysed by nicotinate-nucleotide--dimethylbenzimidazole phosphoribosyltransferase: cobT (D1823_07255).
(7) N1-(5-Phospho-alpha-D-ribosyl)-5,6-dimethylbenzimidazole => alpha-Ribazole. N1-(5-Phospho-alpha-D-ribosyl)-5,6-dimethylbenzimidazole + H2O <=> alpha-Ribazole + Orthophosphate (R04594, EC 3.1.3.73). Catalysed by alpha-ribazole phosphatase: D1823_11940.
(8) Adenosine-GDP-cobinamide + alpha-Ribazole => Cobamide coenzyme. Cobamide coenzyme + GMP <=> Adenosine-GDP-cobinamide + alpha-Ribazole (R05223, EC 2.7.8.26). Catalysed by adenosylcobinamide-GDP ribazoletransferase: cobS (D1823_07260).

[Pimeloyl-ACP biosynthesis, BioC-BioH pathway, malonyl-ACP => pimeloyl-ACP (module M00572, complete in this genome)]
(1) Malonyl-[acyl-carrier protein] => Malonyl-[acp] methyl ester. S-Adenosyl-L-methionine + Malonyl-[acyl-carrier protein] <=> S-Adenosyl-L-homocysteine + Malonyl-[acp] methyl ester (R09543, EC 2.1.1.197). Catalysed by malonyl-CoA O-methyltransferase: D1823_19410.
(2) Malonyl-[acp] methyl ester => 3-Ketoglutaryl-[acp] methyl ester. Malonyl-[acp] methyl ester + Malonyl-[acyl-carrier protein] <=> 3-Ketoglutaryl-[acp] methyl ester + CO2 + Acyl-carrier protein (R10115, EC 2.3.1.179, 2.3.1.41). Catalysed by 3-oxoacyl-[acyl-carrier-protein] synthase I: D1823_10155; 3-oxoacyl-[acyl-carrier-protein] synthase II: fabF (D1823_03365).
(3) 3-Ketoglutaryl-[acp] methyl ester => 3-Hydroxyglutaryl-[acp] methyl ester. 3-Ketoglutaryl-[acp] methyl ester + NADPH + H+ <=> 3-Hydroxyglutaryl-[acp] methyl ester + NADP+ (R10116, EC 1.1.1.100). Catalysed by 3-oxoacyl-[acyl-carrier protein] reductase: D1823_03180, fabG (D1823_03345), D1823_04190, D1823_06675, D1823_15875.
(4) 3-Hydroxyglutaryl-[acp] methyl ester => Enoylglutaryl-[acp] methyl ester. 3-Hydroxyglutaryl-[acp] methyl ester <=> Enoylglutaryl-[acp] methyl ester + H2O (R10117, EC 4.2.1.59). Catalysed by 3-hydroxyacyl-[acyl-carrier-protein] dehydratase: fabZ (D1823_05720).
(5) Enoylglutaryl-[acp] methyl ester => Glutaryl-[acp] methyl ester. Enoylglutaryl-[acp] methyl ester + NADPH + H+ <=> Glutaryl-[acp] methyl ester + NADP+ (R10118, EC 1.3.1.10). Catalysed by enoyl-[acyl-carrier protein] reductase I: fabI (D1823_04795), D1823_10160.
(6) Glutaryl-[acp] methyl ester => 3-Ketopimeloyl-[acp] methyl ester. Glutaryl-[acp] methyl ester + Malonyl-[acyl-carrier protein] <=> 3-Ketopimeloyl-[acp] methyl ester + CO2 + Acyl-carrier protein (R10119, EC 2.3.1.179, 2.3.1.41). Catalysed by 3-oxoacyl-[acyl-carrier-protein] synthase I: D1823_10155; 3-oxoacyl-[acyl-carrier-protein] synthase II: fabF.
(7) 3-Ketopimeloyl-[acp] methyl ester => 3-Hydroxypimeloyl-[acp] methyl ester. 3-Ketopimeloyl-[acp] methyl ester + NADPH + H+ <=> 3-Hydroxypimeloyl-[acp] methyl ester + NADP+ (R10120, EC 1.1.1.100). Catalysed by 3-oxoacyl-[acyl-carrier protein] reductase: D1823_03180, fabG, D1823_04190, D1823_06675, D1823_15875.
(8) 3-Hydroxypimeloyl-[acp] methyl ester => Enoylpimeloyl-[acp] methyl ester. 3-Hydroxypimeloyl-[acp] methyl ester <=> Enoylpimeloyl-[acp] methyl ester + H2O (R10121, EC 4.2.1.59). Catalysed by 3-hydroxyacyl-[acyl-carrier-protein] dehydratase: fabZ.
(9) Enoylpimeloyl-[acp] methyl ester => Pimeloyl-[acyl-carrier protein] methyl ester. Enoylpimeloyl-[acp] methyl ester + NADPH + H+ <=> Pimeloyl-[acyl-carrier protein] methyl ester + NADP+ (R10122, EC 1.3.1.10). Catalysed by enoyl-[acyl-carrier protein] reductase I: fabI, D1823_10160.
(10) Pimeloyl-[acyl-carrier protein] methyl ester => Pimeloyl-[acyl-carrier protein]. Pimeloyl-[acyl-carrier protein] methyl ester + H2O <=> Pimeloyl-[acyl-carrier protein] + Methanol (R09725, EC 3.1.1.85). Catalysed by pimeloyl-[acyl-carrier protein] methyl ester esterase: D1823_19405.

[NAD biosynthesis, aspartate => quinolinate => NAD (module M00115, complete in this genome)]
(1) L-Aspartate => Iminoaspartate. L-Aspartate + Oxygen <=> Iminoaspartate + Hydrogen peroxide (R00481, EC 1.4.3.16). Catalysed by L-aspartate oxidase: D1823_19375. Alternatively: L-Aspartate + NAD+ <=> Iminoaspartate + NADH + H+ (R07410, EC 1.4.1.21). Catalysed by aspartate dehydrogenase: D1823_20135. Alternatively: L-Aspartate + NADP+ <=> Iminoaspartate + NADPH + H+ (R07407, EC 1.4.1.21). Catalysed by aspartate dehydrogenase: D1823_20135.
(2) Iminoaspartate => Quinolinate. Quinolinate + 2 H2O + Orthophosphate <=> Iminoaspartate + Glycerone phosphate (R04292, EC 2.5.1.72). Catalysed by quinolinate synthase: nadA (D1823_19370).
(3) Quinolinate => Nicotinate D-ribonucleotide. Nicotinate D-ribonucleotide + Diphosphate + CO2 <=> Quinolinate + 5-Phospho-alpha-D-ribose 1-diphosphate (R03348, EC 2.4.2.19). Catalysed by nicotinate-nucleotide pyrophosphorylase (carboxylating): nadC (D1823_19380).
(4) Nicotinate D-ribonucleotide => Deamino-NAD+. ATP + Nicotinate D-ribonucleotide <=> Diphosphate + Deamino-NAD+ (R03005, EC 2.7.7.18). Catalysed by nicotinate-nucleotide adenylyltransferase: D1823_17585.
(5) Deamino-NAD+ => NAD+. ATP + Deamino-NAD+ + Ammonia <=> AMP + Diphosphate + NAD+ (R00189, EC 6.3.1.5). Catalysed by NAD+ synthase: D1823_11850.

[Pyrimidine ribonucleotide biosynthesis, UMP => UDP/UTP,CDP/CTP (module M00052, complete in this genome)]
(1) UMP <=> UDP. ATP + UMP <=> ADP + UDP (R00158, EC 2.7.4.22). Catalysed by uridylate kinase: D1823_06760.
(2) UDP <=> UTP. ATP + UDP <=> ADP + UTP (R00156, EC 2.7.4.6). Catalysed by nucleoside-diphosphate kinase: D1823_06890.
(3) UTP => CTP. ATP + UTP + Ammonia <=> ADP + Orthophosphate + CTP (R00571, EC 6.3.4.2). Catalysed by CTP synthase: D1823_07855. Alternatively: ATP + UTP + L-Glutamine + H2O <=> ADP + Orthophosphate + CTP + L-Glutamate (R00573, EC 6.3.4.2). Catalysed by CTP synthase: D1823_07855.
(4) CTP <=> CDP. ATP + CDP <=> ADP + CTP (R00570, EC 2.7.4.6). Catalysed by nucleoside-diphosphate kinase: D1823_06890.

[Coenzyme A biosynthesis, pantothenate => CoA (module M00120, complete in this genome)]
(1) Pantothenate => D-4'-Phosphopantothenate. ATP + Pantothenate <=> ADP + D-4'-Phosphopantothenate (R03018, EC 2.7.1.33). Catalysed by type III pantothenate kinase: D1823_02185.
(2) D-4'-Phosphopantothenate => (R)-4'-Phosphopantothenoyl-L-cysteine. CTP + D-4'-Phosphopantothenate + L-Cysteine <=> CMP + Diphosphate + (R)-4'-Phosphopantothenoyl-L-cysteine (R04231, EC 6.3.2.5). Catalysed by phosphopantothenoylcysteine decarboxylase / phosphopantothenate---cysteine ligase: coaBC (D1823_11920).
(3) (R)-4'-Phosphopantothenoyl-L-cysteine => Pantetheine 4'-phosphate. (R)-4'-Phosphopantothenoyl-L-cysteine <=> Pantetheine 4'-phosphate + CO2 (R03269, EC 4.1.1.36). Catalysed by phosphopantothenoylcysteine decarboxylase / phosphopantothenate---cysteine ligase: coaBC.
(4) Pantetheine 4'-phosphate => Dephospho-CoA. ATP + Pantetheine 4'-phosphate <=> Diphosphate + Dephospho-CoA (R03035, EC 2.7.7.3). Catalysed by pantetheine-phosphate adenylyltransferase: D1823_06055.
(5) Dephospho-CoA => CoA. ATP + Dephospho-CoA <=> ADP + CoA (R00130, EC 2.7.1.24). Catalysed by dephospho-CoA kinase: D1823_14730.

[Biotin biosynthesis, pimeloyl-ACP/CoA => biotin (module M00123, complete in this genome)]
(1) Pimeloyl-[acyl-carrier protein] => 8-Amino-7-oxononanoate. Pimeloyl-[acyl-carrier protein] + L-Alanine <=> 8-Amino-7-oxononanoate + Acyl-carrier protein + CO2 (R10124, EC 2.3.1.47). Catalysed by 8-amino-7-oxononanoate synthase: D1823_19390.
(2) New starting compound: Pimeloyl-CoA => 8-Amino-7-oxononanoate. Pimeloyl-CoA + L-Alanine <=> 8-Amino-7-oxononanoate + CoA + CO2 (R03210, EC 2.3.1.47). Catalysed by 8-amino-7-oxononanoate synthase: D1823_19390.
(3) 8-Amino-7-oxononanoate => 7,8-Diaminononanoate. S-Adenosyl-L-methionine + 8-Amino-7-oxononanoate <=> S-Adenosyl-4-methylthio-2-oxobutanoate + 7,8-Diaminononanoate (R03231, EC 2.6.1.62). Catalysed by adenosylmethionine---8-amino-7-oxononanoate aminotransferase: bioA (D1823_19400).
(4) 7,8-Diaminononanoate => Dethiobiotin. ATP + 7,8-Diaminononanoate + CO2 <=> ADP + Orthophosphate + Dethiobiotin (R03182, EC 6.3.3.3). Catalysed by dethiobiotin synthetase: bioD (D1823_19395).
(5) Dethiobiotin => Biotin. Dethiobiotin + Sulfur donor + 2 S-Adenosyl-L-methionine + 2 e- + 2 H+ <=> Biotin + 2 L-Methionine + 2 5'-Deoxyadenosine (R01078, EC 2.8.1.6). Catalysed by biotin synthase: bioB (D1823_19385).

[Molybdenum cofactor biosynthesis, GTP => molybdenum cofactor (module M00880, complete in this genome)]
(1) GTP => (8S)-3',8-Cyclo-7,8-dihydroguanosine 5'-triphosphate. GTP + S-Adenosyl-L-methionine + Reduced acceptor <=> (8S)-3',8-Cyclo-7,8-dihydroguanosine 5'-triphosphate + 5'-Deoxyadenosine + L-Methionine + Acceptor (R09394, EC 4.1.99.22). Catalysed by GTP 3',8-cyclase: moaA (D1823_01995).
(2) (8S)-3',8-Cyclo-7,8-dihydroguanosine 5'-triphosphate => Precursor Z. (8S)-3',8-Cyclo-7,8-dihydroguanosine 5'-triphosphate + H2O <=> Precursor Z + Diphosphate (R11372, EC 4.6.1.17). Catalysed by cyclic pyranopterin monophosphate synthase: moaC (D1823_04750).
(3) Precursor Z => Molybdopterin. Precursor Z + 2 Thiocarboxy-[sulfur-carrier protein] <=> Molybdopterin + 2 Sulfur-carrier protein (R09395, EC 2.8.1.12). Catalysed by molybdopterin synthase catalytic subunit: D1823_12695.
(4) Molybdopterin => Adenylated molybdopterin. ATP + Molybdopterin <=> Diphosphate + Adenylated molybdopterin (R09726, EC 2.7.7.75). Catalysed by molybdopterin adenylyltransferase: moaB (D1823_12510).
(5) Adenylated molybdopterin => Molybdoenzyme molybdenum cofactor. Adenylated molybdopterin + Molybdate <=> Molybdoenzyme molybdenum cofactor + AMP + H2O (R09735, EC 2.10.1.1). Catalysed by molybdopterin molybdotransferase: D1823_04745, D1823_12410, D1823_20115.

[Adenine ribonucleotide biosynthesis, IMP => ADP,ATP (module M00049, complete in this genome)]
(1) IMP => N6-(1,2-Dicarboxyethyl)-AMP. GTP + IMP + L-Aspartate <=> GDP + Orthophosphate + N6-(1,2-Dicarboxyethyl)-AMP (R01135, EC 6.3.4.4). Catalysed by adenylosuccinate synthase: D1823_07830.
(2) N6-(1,2-Dicarboxyethyl)-AMP => AMP. N6-(1,2-Dicarboxyethyl)-AMP <=> Fumarate + AMP (R01083, EC 4.3.2.2). Catalysed by adenylosuccinate lyase: D1823_03215.
(3) AMP => ADP. ATP + AMP <=> 2 ADP (R00127, EC 2.7.4.3). Catalysed by adenylate kinase: D1823_07035, D1823_11760.
(4) ADP => ATP. ATP + NDP <=> ADP + Nucleoside triphosphate (R00331, EC 2.7.4.6). Catalysed by nucleoside-diphosphate kinase: D1823_06890.

[C1-unit interconversion, prokaryotes (module M00140, complete in this genome)]
(1) Tetrahydrofolate => 5,10-Methylenetetrahydrofolate. 5,10-Methylenetetrahydrofolate + Glycine + H2O <=> Tetrahydrofolate + L-Serine (R00945, EC 2.1.2.1). Catalysed by glycine hydroxymethyltransferase: D1823_08805, D1823_18715, D1823_20445, D1823_20495.
(2) 5,10-Methylenetetrahydrofolate <=> 5,10-Methenyltetrahydrofolate. 5,10-Methylenetetrahydrofolate + NADP+ <=> 5,10-Methenyltetrahydrofolate + NADPH (R01220, EC 1.5.1.5). Catalysed by methylenetetrahydrofolate dehydrogenase (NADP+) / methenyltetrahydrofolate cyclohydrolase: folD (D1823_09725).
(3) 5,10-Methenyltetrahydrofolate <=> 10-Formyltetrahydrofolate. 5,10-Methenyltetrahydrofolate + H2O <=> 10-Formyltetrahydrofolate + H+ (R01655, EC 3.5.4.9). Catalysed by methylenetetrahydrofolate dehydrogenase (NADP+) / methenyltetrahydrofolate cyclohydrolase: folD.
(4) 10-Formyltetrahydrofolate => Tetrahydrofolate. Tetrahydrofolate + Formate + ATP <=> ADP + Orthophosphate + 10-Formyltetrahydrofolate (R00943, EC 6.3.4.3). Catalysed by formate--tetrahydrofolate ligase: D1823_09735.

[Lipoic acid biosynthesis, plants and bacteria, octanoyl-ACP => dihydrolipoyl-E2/H (module M00881, complete in this genome)]
(1) Octanoyl-[acp] => [Lipoyl-carrier protein E2]-N6-octanoyl-L-lysine. Octanoyl-[acp] + Lipoyl-carrier protein E2 <=> [Lipoyl-carrier protein E2]-N6-octanoyl-L-lysine + Acyl-carrier protein (R12427, EC 2.3.1.181). Catalysed by lipoyl(octanoyl) transferase: lipB (D1823_07415).
(2) [Lipoyl-carrier protein E2]-N6-octanoyl-L-lysine => Enzyme N6-(dihydrolipoyl)lysine. [Lipoyl-carrier protein E2]-N6-octanoyl-L-lysine + [Fe-S] cluster scaffold protein carrying a [4Fe-4S]2+ cluster + 2 S-Adenosyl-L-methionine + 2 Reduced [2Fe-2S] ferredoxin + 8 H+ <=> Enzyme N6-(dihydrolipoyl)lysine + [Fe-S] cluster scaffold protein + 2 Hydrogen sulfide + 4 Fe2+ + 2 L-Methionine + 2 5'-Deoxyadenosine + 2 Oxidized [2Fe-2S] ferredoxin (R12423, EC 2.8.1.8). Catalysed by lipoyl synthase: lipA (D1823_06340), lipA (D1823_20455).
(3) From the substrate of step 1: Octanoyl-[acp] => [Glycine cleavage system H]-N6-octanoyl-L-lysine. Octanoyl-[acp] + Glycine cleavage system H <=> [Glycine cleavage system H]-N6-octanoyl-L-lysine + Acyl-carrier protein (R12428, EC 2.3.1.181). Catalysed by lipoyl(octanoyl) transferase: lipB.
(4) [Glycine cleavage system H]-N6-octanoyl-L-lysine => Dihydrolipoylprotein. [Glycine cleavage system H]-N6-octanoyl-L-lysine + [Fe-S] cluster scaffold protein carrying a [4Fe-4S]2+ cluster + 2 S-Adenosyl-L-methionine + 2 Reduced [2Fe-2S] ferredoxin + 8 H+ <=> Dihydrolipoylprotein + [Fe-S] cluster scaffold protein + 2 Hydrogen sulfide + 4 Fe2+ + 2 L-Methionine + 2 5'-Deoxyadenosine + 2 Oxidized [2Fe-2S] ferredoxin (R12424, EC 2.8.1.8). Catalysed by lipoyl synthase: lipA.

[Glutathione biosynthesis, glutamate => glutathione (module M00118, complete in this genome)]
(1) L-Glutamate => gamma-L-Glutamyl-L-cysteine. ATP + L-Glutamate + L-Cysteine <=> ADP + Orthophosphate + gamma-L-Glutamyl-L-cysteine (R00894, EC 6.3.2.2). Catalysed by glutamate---cysteine ligase: D1823_12655.
(2) gamma-L-Glutamyl-L-cysteine => Glutathione. ATP + gamma-L-Glutamyl-L-cysteine + Glycine <=> ADP + Orthophosphate + Glutathione (R00497, EC 6.3.2.3). Catalysed by glutathione synthase: D1823_11955.

[Heme biosynthesis, plants and bacteria, glutamate => heme (module M00121, partly present)]
(1) L-Glutamate => L-Glutamyl-tRNA(Glu). tRNA(Glu) + L-Glutamate + ATP <=> L-Glutamyl-tRNA(Glu) + Diphosphate + AMP (R05578, EC 6.1.1.17). Catalysed by glutamyl-tRNA synthetase: D1823_04730, D1823_11825.
(2) L-Glutamyl-tRNA(Glu) => (S)-4-Amino-5-oxopentanoate. Reaction R04109. No gene is listed for this step.
(3) (S)-4-Amino-5-oxopentanoate => 5-Aminolevulinate. 5-Aminolevulinate <=> (S)-4-Amino-5-oxopentanoate (R02272, EC 5.4.3.8). Catalysed by glutamate-1-semialdehyde 2,1-aminomutase: D1823_12760.
(4) 5-Aminolevulinate => Porphobilinogen. 2 5-Aminolevulinate <=> Porphobilinogen + 2 H2O (R00036, EC 4.2.1.24). Catalysed by porphobilinogen synthase: D1823_04425.
(5) Porphobilinogen => Hydroxymethylbilane. 4 Porphobilinogen + H2O <=> Hydroxymethylbilane + 4 Ammonia (R00084, EC 2.5.1.61). Catalysed by hydroxymethylbilane synthase: D1823_12755.
(6) Hydroxymethylbilane => Uroporphyrinogen III. Hydroxymethylbilane <=> Uroporphyrinogen III + H2O (R03165, EC 4.2.1.75). Catalysed by uroporphyrinogen-III synthase: D1823_14545.
(7) Uroporphyrinogen III => Coproporphyrinogen III. Uroporphyrinogen III <=> Coproporphyrinogen III + 4 CO2 (R03197, EC 4.1.1.37). Catalysed by uroporphyrinogen decarboxylase: D1823_12750.
(8) Coproporphyrinogen III => Protoporphyrinogen IX. Coproporphyrinogen III + Oxygen <=> Protoporphyrinogen IX + 2 CO2 + 2 H2O (R03220, EC 1.3.3.3). Catalysed by coproporphyrinogen III oxidase: D1823_17845. Alternatively: Coproporphyrinogen III + 2 S-Adenosyl-L-methionine <=> Protoporphyrinogen IX + 2 CO2 + 2 L-Methionine + 2 5'-Deoxyadenosine (R06895, EC 1.3.98.3). Catalysed by oxygen-independent coproporphyrinogen III oxidase: hemN (D1823_17265).
(9) Protoporphyrinogen IX => Protoporphyrin. Protoporphyrinogen IX + 3 Quinone <=> Protoporphyrin + 3 Hydroquinone (R09489, EC 1.3.5.3). Catalysed by menaquinone-dependent protoporphyrinogen oxidase: D1823_11050. Alternatively: Protoporphyrinogen IX + 3 Acceptor <=> Protoporphyrin + 3 Reduced acceptor (R12605, EC 1.3.99.-). Catalysed by protoporphyrinogen IX oxidase: D1823_14745.
(10) Protoporphyrin => Heme. Protoporphyrin + Fe2+ <=> Heme + 2 H+ (R00310, EC 4.98.1.1). Catalysed by protoporphyrin/coproporphyrin ferrochelatase: D1823_13850.

[Cobalamin biosynthesis, aerobic, uroporphyrinogen III => precorrin 2 => cobyrinate a,c-diamide (module M00925, partly present)]
(1) Uroporphyrinogen III => Precorrin 2. 2 S-Adenosyl-L-methionine + Uroporphyrinogen III <=> 2 S-Adenosyl-L-homocysteine + Precorrin 2 (R03194, EC 2.1.1.107). Catalysed by uroporphyrin-III C-methyltransferase: cobA (D1823_06230), cobA (D1823_08550), cobA (D1823_20250).
(2) Precorrin 2 => Precorrin 3A. S-Adenosyl-L-methionine + Precorrin 2 <=> S-Adenosyl-L-homocysteine + Precorrin 3A + H+ (R03948, EC 2.1.1.130). Catalysed by precorrin-2/cobalt-factor-2 C20-methyltransferase: D1823_08515.
(3) Precorrin 3A => Precorrin 3B. Precorrin 3A + Oxygen + NADH + H+ <=> Precorrin 3B + NAD+ + H2O (R05217, EC 1.14.13.83). Catalysed by precorrin-3B synthase: D1823_08505.
(4) Precorrin 3B => Precorrin 4. S-Adenosyl-L-methionine + Precorrin 3B <=> S-Adenosyl-L-homocysteine + Precorrin 4 (R05180, EC 2.1.1.131). Catalysed by precorrin-3B C17-methyltransferase / cobalt-factor III methyltransferase: cobJ (D1823_08520).
(5) Precorrin 4 => Precorrin 5. S-Adenosyl-L-methionine + Precorrin 4 <=> S-Adenosyl-L-homocysteine + Precorrin 5 (R05181, EC 2.1.1.133). Catalysed by precorrin-4/cobalt-precorrin-4 C11-methyltransferase: cobM (D1823_08540).
(6) Precorrin 5 => Precorrin 6X. Precorrin 6X + Acetate + S-Adenosyl-L-homocysteine <=> Precorrin 5 + S-Adenosyl-L-methionine + H2O (R05219, EC 2.1.1.152). Catalysed by precorrin-6A synthase: D1823_08555.
(7) Precorrin 6X => Precorrin 6Y. Precorrin 6Y + NADP+ <=> Precorrin 6X + NADPH + H+ (R05150, EC 1.3.1.54). Catalysed by precorrin-6A/cobalt-precorrin-6A reductase: D1823_08525.
(8) Precorrin 6Y => Precorrin 8X. Reaction R05149. No gene is listed for this step.
(9) Precorrin 8X <=> Hydrogenobyrinate (R05177, EC 5.4.99.61). Catalysed by precorrin-8X/cobalt-precorrin-8 methylmutase: D1823_08510.
(10) Hydrogenobyrinate => Hydrogenobyrinate a,c diamide. Hydrogenobyrinate + 2 L-Glutamine + 2 ATP + 2 H2O <=> Hydrogenobyrinate a,c diamide + 2 Orthophosphate + 2 L-Glutamate + 2 ADP (R05224, EC 6.3.5.9). Catalysed by cobyrinic acid a,c-diamide synthase: D1823_08545.
(11) Hydrogenobyrinate a,c diamide => Cob(II)yrinate a,c diamide. Hydrogenobyrinate a,c diamide + Cobalt ion + ATP + H2O <=> Cob(II)yrinate a,c diamide + Orthophosphate + ADP + H+ (R05227, EC 6.6.1.2). Catalysed by cobaltochelatase CobN: cobN (D1823_08500); cobaltochelatase CobS: cobS (D1823_01820); cobaltochelatase CobT: cobT (D1823_01815).

[Riboflavin biosynthesis, plants and bacteria, GTP => riboflavin/FMN/FAD (module M00125, partly present)]
(1) GTP => 2,5-Diamino-6-(5-phospho-D-ribosylamino)pyrimidin-4(3H)-one. GTP + 4 H2O <=> Formate + 2,5-Diamino-6-(5-phospho-D-ribosylamino)pyrimidin-4(3H)-one + 2 Orthophosphate (R00425, EC 3.5.4.25). Catalysed by GTP cyclohydrolase II: ribA (D1823_16870); 3,4-dihydroxy 2-butanone 4-phosphate synthase / GTP cyclohydrolase II: ribB (D1823_07955).
(2) 2,5-Diamino-6-(5-phospho-D-ribosylamino)pyrimidin-4(3H)-one => 5-Amino-6-(5'-phosphoribosylamino)uracil. 2,5-Diamino-6-(5-phospho-D-ribosylamino)pyrimidin-4(3H)-one + H2O <=> 5-Amino-6-(5'-phosphoribosylamino)uracil + Ammonia (R03459, EC 3.5.4.26). Catalysed by diaminohydroxyphosphoribosylaminopyrimidine deaminase / 5-amino-6-(5-phosphoribosylamino)uracil reductase: ribD (D1823_07980).
(3) 5-Amino-6-(5'-phosphoribosylamino)uracil => 5-Amino-6-(5'-phospho-D-ribitylamino)uracil. 5-Amino-6-(5'-phospho-D-ribitylamino)uracil + NADP+ <=> 5-Amino-6-(5'-phosphoribosylamino)uracil + NADPH + H+ (R03458, EC 1.1.1.193). Catalysed by diaminohydroxyphosphoribosylaminopyrimidine deaminase / 5-amino-6-(5-phosphoribosylamino)uracil reductase: ribD.
(4) 5-Amino-6-(5'-phospho-D-ribitylamino)uracil => 5-Amino-6-(1-D-ribitylamino)uracil. Reaction R07280. No gene is listed for this step.
(5) New starting compound: D-Ribulose 5-phosphate => L-3,4-Dihydroxybutan-2-one 4-phosphate. D-Ribulose 5-phosphate <=> L-3,4-Dihydroxybutan-2-one 4-phosphate + Formate (R07281, EC 4.1.99.12). Catalysed by 3,4-dihydroxy 2-butanone 4-phosphate synthase / GTP cyclohydrolase II: ribB.
